# Cardiolipin Biosynthesis CL(19:0cycw7/12:0(3-OH)/19:0cycw7/12:0(3-OH)) (SMP0672958)

Organism: Escherichia coli K-12
Category: Metabolite Pathway / Metabolic
Propagated by homology from SMP0641540

## Description
Phospholipids are membrane components in E. coli. The major phospholipids of E. coli are phosphatidylethanolamine, phosphatidylglycerol, and cardiolipin. All phospholipids contain sn-glycerol-3-phosphate esterified with fatty acids at the sn-1 and sn-2 positions. The reaction starts from a glycerone phosphate (dihydroxyacetone phosphate) produced in glycolysis. The glycerone phosphate is transformed into an sn-glycerol 3-phosphate (glycerol 3 phosphate) by NADPH-driven glycerol-3-phosphate dehydrogenase. sn-Glycerol 3-phosphate is transformed to a 1-acyl-sn-glycerol 3-phosphate (lysophosphatidic acid). This can be achieved by an sn-glycerol-3-phosphate acyltransferase that interacts either with a long-chain acyl-CoA or with an acyl-[acp]. The 1-acyl-sn-glycerol 3-phosphate is transformed into a 1,2-diacyl-sn-glycerol 3-phosphate (phosphatidic acid) through a 1-acylglycerol-3-phosphate O-acyltransferase. This compound is then converted into a CPD-diacylglycerol through a CTP phosphatidate cytididyltransferase. CPD-diacylglycerol can be transformed either into an L-1-phosphatidylserine or an L-1-phosphatidylglycerol-phosphate through a phosphatidylserine synthase or a phosphatidylglycerophosphate synthase, respectively. The L-1-phosphatidylserine transforms into L-1-phosphatidylethanolamine through a phosphatidylserine decarboxylase. On the other hand, L-1-phosphatidylglycerol-phosphate gets transformed into an L-1-phosphatidyl-glycerol through a phosphatidylglycerophosphatase. These 2 products combine to produce a cardiolipin and an ethanolamine. The L-1 phosphatidyl-glycerol can also interact with cardiolipin synthase resulting in a glycerol and a cardiolipin.

## References
PMID 8041620, PMID 9278503, PMID 16738553, PMID 10074094, PMID 6251087, PMID 6997313, PMID 1557036, PMID 2995358, PMID 2002065, PMID 9205837, PMID 3042771, PMID 7610040, PMID 2846511, PMID 8940025, PMID 9097039, PMID 2846510, PMID 8905232